One subsystem of Model Exported from COBRA Toolbox (emilpaulitz/PCM), a genome-scale metabolic model of an organism or community that the file does not name: 21 reactions and 15 genes.

- Adenosine 5-triphosphate + L-Alanine + tRNA(Ala) => Diphosphate, Pyrophosphate + Adenosine 5-monophosphate + L-Alanyl-tRNA in the chloroplast. L-alanine:tRNA(Ala) ligase (AMP-forming) (EC 6.1.1.7), encoded by At5g22800. Imported from aragem model, gpr from Uniprot
- Adenosine 5-triphosphate + Cysteine + tRNA(Cys) <=> Diphosphate, Pyrophosphate + Adenosine 5-monophosphate + L-Cysteinyl-tRNA(Cys) in the chloroplast. L-Cysteine:tRNA(Cys) ligase (AMP-forming) (EC 6.1.1.16), encoded by At2g31170.
- Adenosine 5-triphosphate + L-Methionine + tRNA(Met) <=> Diphosphate, Pyrophosphate + Adenosine 5-monophosphate + L-Methionyl-tRNA in the chloroplast. L-Methionine:tRNAMet ligase (AMP-forming) (EC 6.1.1.10), encoded by At3g55400.
- Adenosine 5-triphosphate + L-Isoleucine + tRNA(Ile) <=> Diphosphate, Pyrophosphate + Adenosine 5-monophosphate + L-Isoleucyl-tRNA(Ile) in the chloroplast. L-Isoleucine:tRNA(Ile) ligase (AMP-forming) (EC 6.1.1.5), encoded by At5g49030.
- Adenosine 5-triphosphate + L-Valine + tRNA(Val) <=> Diphosphate, Pyrophosphate + Adenosine 5-monophosphate + L-Valyl-tRNA(Val) in the chloroplast. L-Valine:tRNAVal ligase (AMP-forming) (EC 6.1.1.9), encoded by At5g16715.
- Adenosine 5-triphosphate + L-Tryptophan + tRNA(Trp) <=> Diphosphate, Pyrophosphate + Adenosine 5-monophosphate + L-Tryptophanyl-tRNA(Trp) in the chloroplast. L-Tryptophan -tRNA(Trp) ligase (AMP-forming) (EC 6.1.1.2), encoded by At2g25840.
- Adenosine 5-triphosphate + Glutamine + tRNA(Gln) <=> Diphosphate, Pyrophosphate + Adenosine 5-monophosphate + Glutaminyl-tRNA in the chloroplast. L-glutamine:tRNA(Gln) ligase (AMP-forming) (EC 6.1.1.18), no gene assigned.
- Adenosine 5-triphosphate + L-Histidine + tRNA(His) <=> Diphosphate, Pyrophosphate + Adenosine 5-monophosphate + L-Histidyl-tRNA(His) in the chloroplast. L-histidine:tRNA(His) ligase (AMP-forming) (EC 6.1.1.21), no gene assigned.
- Adenosine 5-triphosphate + L-Leucine + tRNA(Leu) <=> Diphosphate, Pyrophosphate + Adenosine 5-monophosphate + L-Leucyl-tRNA in the chloroplast. L-leucine:tRNA(Leu) ligase (AMP-forming) (EC 6.1.1.4), no gene assigned.
- Adenosine 5-triphosphate + Phenylalanine + tRNA(Phe) <=> Diphosphate, Pyrophosphate + Adenosine 5-monophosphate + L-Phenylalanyl-tRNA(Phe) in the chloroplast. L-phenylalanine:tRNA(Ala) ligase (AMP-forming) (EC 6.1.1.20), no gene assigned.
- Adenosine 5-triphosphate + L-Threonine + tRNA(Thr) <=> Diphosphate, Pyrophosphate + Adenosine 5-monophosphate + L-Threonyl-tRNA(Thr) in the chloroplast. L-threonine:tRNA(Thr) ligase (AMP-forming) (EC 6.1.1.3), no gene assigned.
- Adenosine 5-triphosphate + L-Arginine + tRNA(Arg) => Diphosphate, Pyrophosphate + Adenosine 5-monophosphate + L-Arginyl-tRNA(Arg) in the chloroplast. L-arginine:tRNA(Arg) ligase (AMP-forming) (EC 6.1.1.19), encoded by At4g26300. Imported from aragem model, gpr from Uniprot
- Adenosine 5-triphosphate + Glycine + tRNA(Gly) => Diphosphate, Pyrophosphate + Adenosine 5-monophosphate + Glycyl-tRNA(Gly) in the chloroplast. glycine:tRNA(Gly) ligase (AMP-forming) (EC 6.1.1.14), encoded by At3g48110. Imported from aragem model, gpr from Uniprot
- Adenosine 5-triphosphate + Serine + tRNA(Ser) => Diphosphate, Pyrophosphate + Adenosine 5-monophosphate + L-Seryl-tRNA(Ser) in the chloroplast. L-serine:tRNA(Ser) ligase (AMP-forming) (EC 6.1.1.11), encoded by At1g11870. Imported from aragem model, gpr from Uniprot
- Adenosine 5-triphosphate + Lysine + tRNA(Lys) => Diphosphate, Pyrophosphate + Adenosine 5-monophosphate + L-Lysyl-tRNA in the chloroplast. L-lysine:tRNALys ligase (AMP-forming) (EC 6.1.1.6), encoded by At3g13490. Imported from aragem model, gpr from Uniprot
- Adenosine 5-triphosphate + L-Asparagine + tRNA(Asn) => Diphosphate, Pyrophosphate + Adenosine 5-monophosphate + L-Asparaginyl-tRNA(Asn) in the chloroplast. L-asparagine:tRNA(Asn) ligase (AMP-forming) (EC 6.1.1.22), encoded by At4g17300. Imported from aragem model, gpr from Uniprot
- Adenosine 5-triphosphate + Aspartate + tRNA(Asp) => Diphosphate, Pyrophosphate + Adenosine 5-monophosphate + L-Aspartyl-tRNA(Asp) in the chloroplast. L-aspartate:tRNA(Asp) ligase (AMP-forming) (EC 6.1.1.12, 6.1.1.23), encoded by At4g33760. Imported from aragem model, gpr from Uniprot
- Adenosine 5-triphosphate + L-Tyrosine + tRNA(Tyr) => Diphosphate, Pyrophosphate + Adenosine 5-monophosphate + L-Tyrosyl-tRNA(Tyr) in the chloroplast. L-tyrosine:tRNA(Tyr) ligase (AMP-forming) (EC 6.1.1.1), encoded by At3g02660. Imported from aragem model, gpr from Uniprot
- Adenosine 5-triphosphate + L-Proline + tRNA(Pro) => Diphosphate, Pyrophosphate + Adenosine 5-monophosphate + L-Prolyl-tRNA(Pro) in the chloroplast. L-proline:tRNA(Pro) ligase (AMP-forming) (EC 6.1.1.15), encoded by At5g52520. Imported from aragem model, gpr from Uniprot
- Adenosine 5-triphosphate + Glutamate + tRNA(Gln) => Diphosphate, Pyrophosphate + Adenosine 5-monophosphate + L-Glutamyl-tRNA(Gln) in the chloroplast. L-glutamate:tRNA(Gln) ligase (AMP-forming) (EC 6.1.1.24), no gene assigned. Evidence and GPR from Uniprot or BRENDA
- H2O, water + Adenosine 5-triphosphate + Glutamine + L-Glutamyl-tRNA(Gln) => Adenosine 5-diphosphate + Orthophosphate + Glutamate + H+, proton + Glutaminyl-tRNA in the chloroplast. Glu-tRNA(Gln):L-glutamine amido-ligase (ADP-forming) (EC 6.3.5.7), encoded by At3g25660. Evidence and GPR from Uniprot or BRENDA

Genes: At5g22800, At4g26300, At2g31170, At3g48110, At1g11870, At3g13490, At3g55400, At4g17300, At5g49030, At5g16715, At4g33760, At3g02660, At2g25840, At5g52520, At3g25660

Subsystem: Aminoacyl-tRNA biosynthesis